TBepi3256_SEED_model (celawson87/reverseEcology): Citrate cycle (TCA cycle)
Organism: an organism or community that the file does not name
6 reactions and 5 genes.
The model file names no subsystems; reactions are grouped by the subsystem or pathway that their identifiers have in BiGG, VMH, KEGG or MetaCyc, so a group may be only a fragment of its pathway.

1. Isocitrate:NADP+ oxidoreductase (decarboxylating) (rxn01387_c0), EC 1.1.1.42
   NADP + Isocitrate ⇌ H+ + Oxalosuccinate + NADPH  (cytosol_0)
   Genes: TBepi3256_CDS_370

2. Oxalosuccinate:NADP+ oxidoreductase (decarboxylating) (rxn00199_c0), EC 1.1.1.42
   H+ + Oxalosuccinate → CO2 + 2-Oxoglutarate  (cytosol_0)
   Genes: TBepi3256_CDS_370

3. isocitrate hydro-lyase (rxn01388_c0), EC 4.2.1.3
   Isocitrate ⇌ cis-Aconitate + H2O  (cytosol_0)
   Genes: unknown gene and TBepi3256_CDS_901

4. citrate hydro-lyase (rxn00974_c0), EC 4.2.1.3
   Citrate ⇌ cis-Aconitate + H2O  (cytosol_0)
   Genes: unknown gene and TBepi3256_CDS_901

5. (S)-Malate hydro-lyase (rxn00799_c0), EC 4.2.1.2
   L-Malate ⇌ H2O + Fumarate  (cytosol_0)
   Genes: TBepi3256_CDS_524

6. Succinate:CoA ligase (ADP-forming) (rxn00285_c0), EC 6.2.1.4
   Succinate + ATP + CoA ⇌ Succinyl-CoA + Phosphate + ADP  (cytosol_0)
   Genes: TBepi3256_CDS_377 and TBepi3256_CDS_376